output_orthofinder_from_HS (PaulineGHG/aucomana), a genome-scale metabolic model of an organism or community that the file does not name: subsystems with one or two reactions (part 1 of 5)

CDP-diacylglycerol biosynthesis III
1. 1-acyl-sn-glycerol-3-phosphate acyltransferase (1-ACYLGLYCEROL-3-P-ACYLTRANSFER-RXN)
   an acyl-[acyl-carrier protein] + a 1-acyl-sn-glycerol 3-phosphate → a 1,2-diacyl-sn-glycerol 3-phosphate + a soluble [acyl-carrier protein]  (cytosol)
   Genes: SF3062
2. phosphatidate cytidylyltransferase (CDPDIGLYSYN-RXN)
   H+ + CTP + a 1,2-diacyl-sn-glycerol 3-phosphate → a CDP-diacylglycerol + diphosphate  (cytosol)
   Genes: (SF0165) or (SF1809)

ketogluconate metabolism
1. 2-ketogluconate reductase (1.1.1.215-RXN)
   2-keto-D-gluconate + NADPH + H+ → D-gluconate + NADP+  (cytosol)
   Genes: SF3587
2. 2,5-didehydrogluconate reductase A (1.1.1.274-RXN)
   2-keto-D-gluconate + NADP+ ⇌ H+ + NADPH + 2,5-didehydro-D-gluconate  (cytosol)
   Genes: (SF0192) or (SF3057)

L-ascorbate biosynthesis VI (engineered pathway)
1. 2,5-didehydrogluconate reductase A (1.1.1.274-RXN)
   2-keto-D-gluconate + NADP+ ⇌ H+ + NADPH + 2,5-didehydro-D-gluconate  (cytosol)
   Genes: (SF0192) or (SF3057)
2. quinoprotein glucose dehydrogenase (RXN0-6373)
   a ubiquinone [cytosol] + D-glucopyranose [extracellular] → an ubiquinol [cytosol] + D-glucono-1,5-lactone [extracellular]
   Genes: SF0121

L-carnitine degradation III
1. malate dehydrogenase (oxaloacetate-decarboxylating) (1.1.1.39-RXN)
   (S)-malate + NAD+ → pyruvate + CO2 + NADH  (cytosol)
   Genes: SF1746

L-malate degradation II
1. malate dehydrogenase (oxaloacetate-decarboxylating) (1.1.1.39-RXN)
   (S)-malate + NAD+ → pyruvate + CO2 + NADH  (cytosol)
   Genes: SF1746

chitin degradation to ethanol
1. malate synthase G (MALSYN-RXN)
   glyoxylate + acetyl-CoA + H2O → H+ + (S)-malate + coenzyme A  (cytosol)
   Genes: SF3015
2. malate dehydrogenase (oxaloacetate-decarboxylating) (1.1.1.39-RXN)
   (S)-malate + NAD+ → pyruvate + CO2 + NADH  (cytosol)
   Genes: SF1746

glycerol-3-phosphate shuttle
1. NAD-dependent glycerol-3-phosphate dehydrogenase (1.1.1.8-RXN)
   glycerone phosphate + NADH + H+ → sn-glycerol 3-phosphate + NAD+  (cytosol)
   Genes: SF3647
2. glycerol-3-phosphate dehydrogenase (RXN-15745)
   an electron-transfer quinone + sn-glycerol 3-phosphate → an electron-transfer quinol + glycerone phosphate  (cytosol)
   Genes: (SF2325) or (SF3448) or (SF2324) or (SF2323)

phosphatidate biosynthesis (yeast)
1. NAD-dependent glycerol-3-phosphate dehydrogenase (1.1.1.8-RXN)
   glycerone phosphate + NADH + H+ → sn-glycerol 3-phosphate + NAD+  (cytosol)
   Genes: SF3647

photosynthesis light reactions
1. ferredoxin--NADP(+) reductase (1.18.1.2-RXN)
   NADP+ + H+ + 2 a reduced ferredoxin [iron-sulfur] cluster ⇌ 2 an oxidized ferredoxin [iron-sulfur] cluster + NADPH  (extracellular)
   Genes: SF4002

NADPH to cytochrome c oxidase via plastocyanin
1. ferredoxin--NADP(+) reductase (1.18.1.2-RXN)
   NADP+ + H+ + 2 a reduced ferredoxin [iron-sulfur] cluster ⇌ 2 an oxidized ferredoxin [iron-sulfur] cluster + NADPH  (extracellular)
   Genes: SF4002

formate oxidation to CO2
1. formate dehydrogenase H, alpha subunit, selenocysteine-containing (1.2.1.2-RXN)
   formate + NAD+ ⇌ CO2 + NADH  (cytosol)
   Genes: (SF1749) or (SF1750) or (SF3968) or (SF1751) or (SF3969) or (SF3970)

oxalate degradation VI
1. formate dehydrogenase H, alpha subunit, selenocysteine-containing (1.2.1.2-RXN)
   formate + NAD+ ⇌ CO2 + NADH  (cytosol)
   Genes: (SF1749) or (SF1750) or (SF3968) or (SF1751) or (SF3969) or (SF3970)

oxalate degradation III
1. formate dehydrogenase H, alpha subunit, selenocysteine-containing (1.2.1.2-RXN)
   formate + NAD+ ⇌ CO2 + NADH  (cytosol)
   Genes: (SF1749) or (SF1750) or (SF3968) or (SF1751) or (SF3969) or (SF3970)

nitrate reduction IV (dissimilatory)
1. cytochrome c-type protein napC (NITRATE-REDUCTASE-CYTOCHROME-RXN)
   nitrate + 2 a reduced [NapC protein] + 2 H+ → H2O + 2 an oxidized [NapC protein] + nitrite  (extracellular)
   Genes: (SF0997) or (SF1227) or (SF2287) or (SF2290) or (SF2286) or (SF1228) or (SF1230)
2. formate-dependent cytochrome c nitrite reductase, c552 subunit (1.7.2.2-RXN)
   nitrite + 8 H+ + 6 a reduced c-type cytochrome → ammonium + 2 H2O + 6 an oxidized c-type cytochrome  (extracellular)
   Genes: (SF4132) or (SF4130) or (SF4131)

assimilatory sulfate reduction I
1. phosphoadenosine phosphosulfate reductase (1.8.4.8-RXN)
   3'-phosphoadenylyl-sulfate + a reduced thioredoxin → adenosine 3',5'-bisphosphate + an oxidized thioredoxin + sulfite + 2 H+  (cytosol)
   Genes: SF2778
2. sulfite reductase (SULFITE-REDUCT-RXN)
   sulfite + 3 NADPH + 5 H+ → hydrogen sulfide + 3 H2O + 3 NADP+  (cytosol)
   Genes: (SF2779) or (SF2780)

fructose degradation
1. 1-phosphofructokinase (1PFRUCTPHOSN-RXN)
   ATP + β-D-fructofuranose 1-phosphate → H+ + ADP + β-D-fructose 1,6-bisphosphate  (cytosol)
   Genes: SF2253

phosphopantothenate biosynthesis III (archaebacteria)
1. 3-methyl-2-oxobutanoate hydroxymethyltransferase (RXN-15635)
   5,10-methylene-tetrahydromethanopterin + 3-methyl-2-oxobutanoate + H2O → 2-dehydropantoate + tetrahydromethanopterin  (cytosol)
   Genes: SF0131
2. 2-dehydropantoate 2-reductase (2-DEHYDROPANTOATE-REDUCT-RXN)
   H+ + 2-dehydropantoate + NADPH → (R)-pantoate + NADP+  (cytosol)
   Genes: SF0362

ubiquinol-9 biosynthesis (eukaryotic)
1. 3-demethylubiquinone-9 3-O-methyltransferase (2.1.1.64-RXN)
   S-adenosyl-L-methionine + 3-demethylubiquinol-9 → H+ + ubiquinol-9 + S-adenosyl-L-homocysteine  (cytosol)
   Genes: SF2312
2. 4-hydroxybenzoate polyprenyl transferase (2.5.1.39-RXN)
   all-trans-nonaprenyl diphosphate + 4-Hydroxybenzoate → 4-hydroxy-3-nonaprenylbenzoate + diphosphate  (cytosol)
   Genes: SF4165

cyclopropane fatty acid (CFA) biosynthesis
1. cyclopropane-fatty-acyl-phospholipid synthase (2.1.1.79-RXN)
   S-adenosyl-L-methionine + a [phospholipid] cis-olefinic fatty acid → a [phospholipid] fatty acid containing cyclopropane + S-adenosyl-L-homocysteine + H+  (cytosol)
   Genes: SF1689

cis-vaccenate biosynthesis
1. 3-oxoacyl-[acyl-carrier-protein] synthase II (2.3.1.179-RXN)
   a palmitoleoyl-[acp] + a malonyl-[acp] + H+ → an (11Z)-3-oxooctadec-11-enoyl-[acp] + CO2 + a soluble [acyl-carrier protein]  (cytosol)
   Genes: SF1099

peptidoglycan biosynthesis III (mycobacteria)
1. undecaprenyldiphospho-muramoylpentapeptide beta-N-acetylglucosaminyltransferase (RXN-11029)
   decaprenyl-diphospho-N-acetylmuramoyl-pentapeptide + UDP-N-acetyl-α-D-glucosamine → H+ + decaprenyl-pyrophosphoryl-(N-acetylglucosamine)-N-acetylmuramyl-(pentapeptide) + UDP  (cytosol)
   Genes: SF0087
2. peptidoglycan synthetase FtsI (2.4.1.129-RXN)
   2 ditrans,octacis-undecaprenyldiphospho-[(N-acetyl-β-D-glucosaminyl)-(1,4)-]-N-acetyl-α-D-muramoyl-L-alanyl-γ-D-glutamyl-meso-2,6-diaminopimeloyl-D-alanyl-D-alanine → di-trans,octa-cis-undecaprenyl diphosphate + ditrans,octacis-undecaprenyldiphospho-[(N-acetyl-β-D-glucosaminyl)-(1,4)-]-N-acetyl-α-D-muramoyl-L-alanyl-γ-D-glutamyl-meso-2,6-diaminopimeloyl-D-alanyl-D-alanine  (cytosol)
   Genes: (SF0081) or (SF0141)

plastoquinol-9 biosynthesis II
1. 4-hydroxybenzoate polyprenyl transferase (2.5.1.39-RXN)
   all-trans-nonaprenyl diphosphate + 4-Hydroxybenzoate → 4-hydroxy-3-nonaprenylbenzoate + diphosphate  (cytosol)
   Genes: SF4165

glycerol degradation V
1. PTS-dependent dihydroxyacetone kinase (2.7.1.121-RXN)
   phosphoenolpyruvate + dihydroxyacetone → pyruvate + glycerone phosphate  (cytosol)
   Genes: SF1201

NAD salvage pathway IV (from nicotinamide riboside)
1. nicotinamide-nucleotide adenylyltransferase (2.7.7.1-RXN)
   H+ + β-nicotinamide D-ribonucleotide + ATP → NAD+ + diphosphate  (cytosol)
   Genes: SF4422

NAD biosynthesis III (from nicotinamide)
1. nicotinamide-nucleotide adenylyltransferase (2.7.7.1-RXN)
   H+ + β-nicotinamide D-ribonucleotide + ATP → NAD+ + diphosphate  (cytosol)
   Genes: SF4422

L-selenocysteine biosynthesis II (archaea and eukaryotes)
1. selenide, water dikinase (2.7.9.3-RXN)
   H2O + selenide + ATP → selenophosphate + phosphate + AMP  (cytosol)
   Genes: SF1459
2. seryl-tRNA synthetase (RXN0-2161)
   a tRNAsec + L-serine + ATP → an L-seryl-[tRNAsec] + diphosphate + AMP  (cytosol)
   Genes: SF0852

quinate degradation I
1. 3-dehydroquinate dehydratase, type I (3-DEHYDROQUINATE-DEHYDRATASE-RXN)
   3-dehydroquinate ⇌ 3-dehydroshikimate + H2O  (cytosol)
   Genes: SF1723

quinate degradation II
1. 3-dehydroquinate dehydratase, type I (3-DEHYDROQUINATE-DEHYDRATASE-RXN)
   3-dehydroquinate ⇌ 3-dehydroshikimate + H2O  (cytosol)
   Genes: SF1723

gallate biosynthesis
1. 3-dehydroquinate dehydratase, type I (3-DEHYDROQUINATE-DEHYDRATASE-RXN)
   3-dehydroquinate ⇌ 3-dehydroshikimate + H2O  (cytosol)
   Genes: SF1723

3-dehydroquinate biosynthesis I
1. 3-deoxy-7-phosphoheptulonate synthase, Tyr-sensitive (DAHPSYN-RXN)
   H2O + phosphoenolpyruvate + D-erythrose 4-phosphate ⇌ 3-deoxy-D-arabino-heptulosonate 7-phosphate + phosphate  (cytosol)
   Genes: (SF2661) or (SF0550)
2. 3-dehydroquinate synthase (3-DEHYDROQUINATE-SYNTHASE-RXN)
   3-deoxy-D-arabino-heptulosonate 7-phosphate → 3-dehydroquinate + phosphate  (cytosol)
   Genes: SF3407

acyl carrier protein metabolism
1. acyl carrier protein phosphodiesterase (3.1.4.14-RXN)
   all holo-acyl carrier proteins + H2O → 4'-phosphopantetheine + all apo-acyl carrier proteins + H+  (cytosol)
   Genes: SF0341
2. 4'-phosphopantetheinyl transferase acpT (HOLO-ACP-SYNTH-RXN)
   all apo-acyl carrier proteins + coenzyme A → adenosine 3',5'-bisphosphate + all holo-acyl carrier proteins + H+  (cytosol)
   Genes: (SF2625) or (SF3493)

4-hydroxy-4-methyl-L-glutamate biosynthesis
1. L-serine ammonia-lyase (4.1.3.17-RXN)
   4-hydroxy-4-methyl-2-oxoglutarate ⇌ 2 pyruvate  (cytosol)
   Genes: SF3152

2-methylcitrate cycle I
1. aconitate hydratase 2 (4.2.1.99-RXN)
   (2R,3S)-2-methylisocitrate ⇌ cis-2-methylaconitate + H2O  (cytosol)
   Genes: SF0115

2-methylcitrate cycle II
1. aconitate hydratase 2 (4.2.1.99-RXN)
   (2R,3S)-2-methylisocitrate ⇌ cis-2-methylaconitate + H2O  (cytosol)
   Genes: SF0115

trans-4-hydroxy-L-proline degradation I
1. 2-dehydro-3-deoxyphosphogluconate aldolase/4-hydroxy-2-oxoglutarate aldolase (4OH2OXOGLUTARALDOL-RXN)
   (4R)-4-hydroxy-2-oxoglutarate ⇌ glyoxylate + pyruvate  (cytosol)
   Genes: SF1860

CMP-legionaminate biosynthesis I
1. glutamine-fructose-6-phosphate transaminase (isomerizing) (L-GLN-FRUCT-6-P-AMINOTRANS-RXN)
   β-D-fructofuranose 6-phosphate + L-glutamine ⇌ D-glucosamine 6-phosphate + L-glutamate  (cytosol)
   Genes: SF3809
2. phosphoglucosamine mutase (5.4.2.10-RXN)
   D-glucosamine 6-phosphate ⇌ α-D-glucosamine 1-phosphate  (cytosol)
   Genes: SF3216

superpathway of glycolysis and the Entner-Doudoroff pathway
1. glucose-6-phosphate 1-dehydrogenase (GLU6PDEHYDROG-RXN)
   D-glucopyranose 6-phosphate + NADP+ → 6-phospho D-glucono-1,5-lactone + NADPH + H+  (cytosol)
   Genes: SF1862
2. 6-phosphogluconolactonase (6PGLUCONOLACT-RXN)
   6-phospho D-glucono-1,5-lactone + H2O → H+ + D-gluconate 6-phosphate  (cytosol)
   Genes: (SF3739) or (SF0888)

8-amino-7-oxononanoate biosynthesis III
1. 8-amino-7-oxononanoate synthase (7KAPSYN-RXN)
   H+ + L-alanine + pimeloyl-CoA → CO2 + coenzyme A + (8S)-8-amino-7-oxononanoate  (cytosol)
   Genes: SF0726

molybdenum cofactor biosynthesis
1. molybdate ABC transporter, ATP-binding protein (ABC-19-RXN)
   ATP [cytosol] + molybdate [extracellular] + H2O [cytosol] → ADP [cytosol] + phosphate [cytosol] + molybdate [cytosol] + H+ [cytosol]
   Genes: SF0539

L-threonine degradation IV
1. low-specificity L-threonine aldolase (THREONINE-ALDOLASE-RXN)
   L-threonine ⇌ glycine + acetaldehyde  (cytosol)
   Genes: SF0825
2. acetaldehyde dehydrogenase (ACETALD-DEHYDROG-RXN)
   acetaldehyde + coenzyme A + NAD+ ⇌ acetyl-CoA + NADH + H+  (cytosol)
   Genes: SF1240

2-aminoethylphosphonate degradation I
1. acetaldehyde dehydrogenase (ACETALD-DEHYDROG-RXN)
   acetaldehyde + coenzyme A + NAD+ ⇌ acetyl-CoA + NADH + H+  (cytosol)
   Genes: SF1240

pyruvate fermentation to ethanol III
1. alcohol dehydrogenase, iron-containing (ALCOHOL-DEHYDROG-RXN)
   ethanol + NAD+ ⇌ acetaldehyde + NADH + H+  (cytosol)
   Genes: (SF0514) or (SF1240) or (SF3627)
2. acetaldehyde dehydrogenase (ACETALD-DEHYDROG-RXN)
   acetaldehyde + coenzyme A + NAD+ ⇌ acetyl-CoA + NADH + H+  (cytosol)
   Genes: SF1240

sulfoacetaldehyde degradation IV
1. acetaldehyde dehydrogenase (ACETALD-DEHYDROG-RXN)
   acetaldehyde + coenzyme A + NAD+ ⇌ acetyl-CoA + NADH + H+  (cytosol)
   Genes: SF1240

triethylamine degradation
1. acetaldehyde dehydrogenase (ACETALD-DEHYDROG-RXN)
   acetaldehyde + coenzyme A + NAD+ ⇌ acetyl-CoA + NADH + H+  (cytosol)
   Genes: SF1240

2-hydroxypenta-2,4-dienoate degradation
1. acetaldehyde dehydrogenase (ACETALD-DEHYDROG-RXN)
   acetaldehyde + coenzyme A + NAD+ ⇌ acetyl-CoA + NADH + H+  (cytosol)
   Genes: SF1240

ethanol degradation I
1. alcohol dehydrogenase, iron-containing (ALCOHOL-DEHYDROG-RXN)
   ethanol + NAD+ ⇌ acetaldehyde + NADH + H+  (cytosol)
   Genes: (SF0514) or (SF1240) or (SF3627)
2. acetaldehyde dehydrogenase (ACETALD-DEHYDROG-RXN)
   acetaldehyde + coenzyme A + NAD+ ⇌ acetyl-CoA + NADH + H+  (cytosol)
   Genes: SF1240

2-deoxy-D-ribose degradation I
1. deoxyribose-phosphate aldolase (DEOXYRIBOSE-P-ALD-RXN)
   2-deoxy-D-ribose 5-phosphate ⇌ acetaldehyde + D-glyceraldehyde 3-phosphate  (cytosol)
   Genes: (SF3953) or (SF4413)
2. acetaldehyde dehydrogenase (ACETALD-DEHYDROG-RXN)
   acetaldehyde + coenzyme A + NAD+ ⇌ acetyl-CoA + NADH + H+  (cytosol)
   Genes: SF1240

acetate and ATP formation from acetyl-CoA I
1. propionate kinase (ACETATEKIN-RXN)
   ATP + acetate ⇌ ADP + acetyl phosphate  (cytosol)
   Genes: (SF3155) or (SF2372)
2. phosphate acetyltransferase (PHOSACETYLTRANS-RXN)
   phosphate + acetyl-CoA ⇌ acetyl phosphate + coenzyme A  (cytosol)
   Genes: (SF2373) or (SF2586)

methanogenesis from acetate
1. propionate kinase (ACETATEKIN-RXN)
   ATP + acetate ⇌ ADP + acetyl phosphate  (cytosol)
   Genes: (SF3155) or (SF2372)
2. phosphate acetyltransferase (PHOSACETYLTRANS-RXN)
   phosphate + acetyl-CoA ⇌ acetyl phosphate + coenzyme A  (cytosol)
   Genes: (SF2373) or (SF2586)

glycine degradation (Stickland reaction)
1. propionate kinase (ACETATEKIN-RXN)
   ATP + acetate ⇌ ADP + acetyl phosphate  (cytosol)
   Genes: (SF3155) or (SF2372)

gallate degradation III (anaerobic)
1. propionate kinase (ACETATEKIN-RXN)
   ATP + acetate ⇌ ADP + acetyl phosphate  (cytosol)
   Genes: (SF3155) or (SF2372)
2. phosphate acetyltransferase (PHOSACETYLTRANS-RXN)
   phosphate + acetyl-CoA ⇌ acetyl phosphate + coenzyme A  (cytosol)
   Genes: (SF2373) or (SF2586)

pyruvate fermentation to (R)-acetoin I
1. acetolactate synthase (ACETOLACTSYN-RXN)
   H+ + 2 pyruvate → (S)-2-acetolactate + CO2  (cytosol)
   Genes: (SF3790) or (SF0073) or (SF3791) or (SF0072) or (SF3843) or (SF3844)

pyruvate fermentation to (R)-acetoin II
1. acetolactate synthase (ACETOLACTSYN-RXN)
   H+ + 2 pyruvate → (S)-2-acetolactate + CO2  (cytosol)
   Genes: (SF3790) or (SF0073) or (SF3791) or (SF0072) or (SF3843) or (SF3844)

pyruvate fermentation to (S)-acetoin
1. acetolactate synthase (ACETOLACTSYN-RXN)
   H+ + 2 pyruvate → (S)-2-acetolactate + CO2  (cytosol)
   Genes: (SF3790) or (SF0073) or (SF3791) or (SF0072) or (SF3843) or (SF3844)
2. oxidoreductase UcpA (RXN-11032)
   diacetyl + NADH + H+ → (S)-acetoin + NAD+  (cytosol)
   Genes: SF2480

2-methylpropene degradation
1. acetyl-CoA acetyltransferase (ACETYL-COA-ACETYLTRANSFER-RXN)
   2 acetyl-CoA ⇌ coenzyme A + acetoacetyl-CoA  (cytosol)
   Genes: (SF2854) or (SF3921) or (SF2420)
2. fatty oxidation complex, alpha subunit FadJ (RXN-11662)
   (S)-3-hydroxybutanoyl-CoA + NAD+ ⇌ acetoacetyl-CoA + NADH + H+  (cytosol)
   Genes: (SF3922) or (SF2419)

mevalonate pathway II (archaea)
1. acetyl-CoA acetyltransferase (ACETYL-COA-ACETYLTRANSFER-RXN)
   2 acetyl-CoA ⇌ coenzyme A + acetoacetyl-CoA  (cytosol)
   Genes: (SF2854) or (SF3921) or (SF2420)
2. isopentenyl-diphosphate delta-isomerase, type 1 (IPPISOM-RXN)
   isopentenyl diphosphate ⇌ prenyl diphosphate  (cytosol)
   Genes: SF2875

crotonate fermentation (to acetate and cyclohexane carboxylate)
1. acetyl-CoA acetyltransferase (ACETYL-COA-ACETYLTRANSFER-RXN)
   2 acetyl-CoA ⇌ coenzyme A + acetoacetyl-CoA  (cytosol)
   Genes: (SF2854) or (SF3921) or (SF2420)
2. fatty oxidation complex, alpha subunit FadJ (RXN-11662)
   (S)-3-hydroxybutanoyl-CoA + NAD+ ⇌ acetoacetyl-CoA + NADH + H+  (cytosol)
   Genes: (SF3922) or (SF2419)

ethylmalonyl-CoA pathway
1. acetyl-CoA acetyltransferase (ACETYL-COA-ACETYLTRANSFER-RXN)
   2 acetyl-CoA ⇌ coenzyme A + acetoacetyl-CoA  (cytosol)
   Genes: (SF2854) or (SF3921) or (SF2420)

(R)- and (S)-3-hydroxybutanoate biosynthesis (engineered)
1. acetyl-CoA acetyltransferase (ACETYL-COA-ACETYLTRANSFER-RXN)
   2 acetyl-CoA ⇌ coenzyme A + acetoacetyl-CoA  (cytosol)
   Genes: (SF2854) or (SF3921) or (SF2420)
2. fatty oxidation complex, alpha subunit FadJ (RXN-11662)
   (S)-3-hydroxybutanoyl-CoA + NAD+ ⇌ acetoacetyl-CoA + NADH + H+  (cytosol)
   Genes: (SF3922) or (SF2419)

isopropanol biosynthesis (engineered)
1. acetyl-CoA acetyltransferase (ACETYL-COA-ACETYLTRANSFER-RXN)
   2 acetyl-CoA ⇌ coenzyme A + acetoacetyl-CoA  (cytosol)
   Genes: (SF2854) or (SF3921) or (SF2420)

isoprene biosynthesis II (engineered)
1. acetyl-CoA acetyltransferase (ACETYL-COA-ACETYLTRANSFER-RXN)
   2 acetyl-CoA ⇌ coenzyme A + acetoacetyl-CoA  (cytosol)
   Genes: (SF2854) or (SF3921) or (SF2420)
2. isopentenyl-diphosphate delta-isomerase, type 1 (IPPISOM-RXN)
   isopentenyl diphosphate ⇌ prenyl diphosphate  (cytosol)
   Genes: SF2875

acetyl-CoA fermentation to butanoate
1. acetyl-CoA acetyltransferase (ACETYL-COA-ACETYLTRANSFER-RXN)
   2 acetyl-CoA ⇌ coenzyme A + acetoacetyl-CoA  (cytosol)
   Genes: (SF2854) or (SF3921) or (SF2420)

pyruvate fermentation to acetone
1. acetyl-CoA acetyltransferase (ACETYL-COA-ACETYLTRANSFER-RXN)
   2 acetyl-CoA ⇌ coenzyme A + acetoacetyl-CoA  (cytosol)
   Genes: (SF2854) or (SF3921) or (SF2420)

acetoacetate degradation (to acetyl CoA)
1. acetyl-CoA acetyltransferase (ACETYL-COA-ACETYLTRANSFER-RXN)
   2 acetyl-CoA ⇌ coenzyme A + acetoacetyl-CoA  (cytosol)
   Genes: (SF2854) or (SF3921) or (SF2420)

mevalonate pathway III (archaea)
1. acetyl-CoA acetyltransferase (ACETYL-COA-ACETYLTRANSFER-RXN)
   2 acetyl-CoA ⇌ coenzyme A + acetoacetyl-CoA  (cytosol)
   Genes: (SF2854) or (SF3921) or (SF2420)
2. isopentenyl-diphosphate delta-isomerase, type 1 (IPPISOM-RXN)
   isopentenyl diphosphate ⇌ prenyl diphosphate  (cytosol)
   Genes: SF2875

mevalonate pathway IV (archaea)
1. acetyl-CoA acetyltransferase (ACETYL-COA-ACETYLTRANSFER-RXN)
   2 acetyl-CoA ⇌ coenzyme A + acetoacetyl-CoA  (cytosol)
   Genes: (SF2854) or (SF3921) or (SF2420)
2. isopentenyl-diphosphate delta-isomerase, type 1 (IPPISOM-RXN)
   isopentenyl diphosphate ⇌ prenyl diphosphate  (cytosol)
   Genes: SF2875

polyhydroxybutanoate biosynthesis
1. acetyl-CoA acetyltransferase (ACETYL-COA-ACETYLTRANSFER-RXN)
   2 acetyl-CoA ⇌ coenzyme A + acetoacetyl-CoA  (cytosol)
   Genes: (SF2854) or (SF3921) or (SF2420)

2-deoxy-D-ribose degradation II
1. acetyl-CoA acetyltransferase (ACETYL-COA-ACETYLTRANSFER-RXN)
   2 acetyl-CoA ⇌ coenzyme A + acetoacetyl-CoA  (cytosol)
   Genes: (SF2854) or (SF3921) or (SF2420)
2. glycerate kinase (GKI-RXN)
   D-glycerate + ATP → H+ + 2-phospho-D-glycerate + ADP  (cytosol)
   Genes: SF3161

pyruvate fermentation to butanoate
1. acetyl-CoA acetyltransferase (ACETYL-COA-ACETYLTRANSFER-RXN)
   2 acetyl-CoA ⇌ coenzyme A + acetoacetyl-CoA  (cytosol)
   Genes: (SF2854) or (SF3921) or (SF2420)
2. fatty oxidation complex, alpha subunit FadJ (RXN-11662)
   (S)-3-hydroxybutanoyl-CoA + NAD+ ⇌ acetoacetyl-CoA + NADH + H+  (cytosol)
   Genes: (SF3922) or (SF2419)

L-glutamate degradation V (via hydroxyglutarate)
1. acetyl-CoA acetyltransferase (ACETYL-COA-ACETYLTRANSFER-RXN)
   2 acetyl-CoA ⇌ coenzyme A + acetoacetyl-CoA  (cytosol)
   Genes: (SF2854) or (SF3921) or (SF2420)
2. fatty oxidation complex, alpha subunit FadJ (RXN-11662)
   (S)-3-hydroxybutanoyl-CoA + NAD+ ⇌ acetoacetyl-CoA + NADH + H+  (cytosol)
   Genes: (SF3922) or (SF2419)

ketolysis
1. acetyl-CoA acetyltransferase (ACETYL-COA-ACETYLTRANSFER-RXN)
   2 acetyl-CoA ⇌ coenzyme A + acetoacetyl-CoA  (cytosol)
   Genes: (SF2854) or (SF3921) or (SF2420)

pyruvate fermentation to butanol II (engineered)
1. acetyl-CoA acetyltransferase (ACETYL-COA-ACETYLTRANSFER-RXN)
   2 acetyl-CoA ⇌ coenzyme A + acetoacetyl-CoA  (cytosol)
   Genes: (SF2854) or (SF3921) or (SF2420)
2. fatty oxidation complex, alpha subunit FadJ (RXN-11662)
   (S)-3-hydroxybutanoyl-CoA + NAD+ ⇌ acetoacetyl-CoA + NADH + H+  (cytosol)
   Genes: (SF3922) or (SF2419)

glutaryl-CoA degradation
1. acetyl-CoA acetyltransferase (ACETYL-COA-ACETYLTRANSFER-RXN)
   2 acetyl-CoA ⇌ coenzyme A + acetoacetyl-CoA  (cytosol)
   Genes: (SF2854) or (SF3921) or (SF2420)
2. fatty oxidation complex, alpha subunit FadJ (RXN-11662)
   (S)-3-hydroxybutanoyl-CoA + NAD+ ⇌ acetoacetyl-CoA + NADH + H+  (cytosol)
   Genes: (SF3922) or (SF2419)

ketogenesis
1. acetyl-CoA acetyltransferase (ACETYL-COA-ACETYLTRANSFER-RXN)
   2 acetyl-CoA ⇌ coenzyme A + acetoacetyl-CoA  (cytosol)
   Genes: (SF2854) or (SF3921) or (SF2420)

mevalonate pathway I
1. acetyl-CoA acetyltransferase (ACETYL-COA-ACETYLTRANSFER-RXN)
   2 acetyl-CoA ⇌ coenzyme A + acetoacetyl-CoA  (cytosol)
   Genes: (SF2854) or (SF3921) or (SF2420)
2. isopentenyl-diphosphate delta-isomerase, type 1 (IPPISOM-RXN)
   isopentenyl diphosphate ⇌ prenyl diphosphate  (cytosol)
   Genes: SF2875

pyruvate fermentation to butanol I
1. acetyl-CoA acetyltransferase (ACETYL-COA-ACETYLTRANSFER-RXN)
   2 acetyl-CoA ⇌ coenzyme A + acetoacetyl-CoA  (cytosol)
   Genes: (SF2854) or (SF3921) or (SF2420)
2. fatty oxidation complex, alpha subunit FadJ (RXN-11662)
   (S)-3-hydroxybutanoyl-CoA + NAD+ ⇌ acetoacetyl-CoA + NADH + H+  (cytosol)
   Genes: (SF3922) or (SF2419)

methyl tert-butyl ether degradation
1. acetyl-CoA acetyltransferase (ACETYL-COA-ACETYLTRANSFER-RXN)
   2 acetyl-CoA ⇌ coenzyme A + acetoacetyl-CoA  (cytosol)
   Genes: (SF2854) or (SF3921) or (SF2420)
2. fatty oxidation complex, alpha subunit FadJ (RXN-11662)
   (S)-3-hydroxybutanoyl-CoA + NAD+ ⇌ acetoacetyl-CoA + NADH + H+  (cytosol)
   Genes: (SF3922) or (SF2419)

jadomycin biosynthesis
1. acetyl-CoA carboxylase, biotin carboxylase (ACETYL-COA-CARBOXYLTRANSFER-RXN)
   ATP + acetyl-CoA + hydrogencarbonate → ADP + phosphate + malonyl-CoA + H+  (cytosol)
   Genes: (SF3294) or (SF2392) or (SF0175) or (SF3293)

PWY66-429
1. acetyl-CoA carboxylase, biotin carboxylase (ACETYL-COA-CARBOXYLTRANSFER-RXN)
   ATP + acetyl-CoA + hydrogencarbonate → ADP + phosphate + malonyl-CoA + H+  (cytosol)
   Genes: (SF3294) or (SF2392) or (SF0175) or (SF3293)
2. malonyl CoA-acyl carrier protein transacylase (MALONYL-COA-ACP-TRANSACYL-RXN)
   malonyl-CoA + a soluble [acyl-carrier protein] → coenzyme A + a malonyl-[acp]  (cytosol)
   Genes: SF1096

fatty acid biosynthesis initiation (type I)
1. acetyl-CoA carboxylase, biotin carboxylase (ACETYL-COA-CARBOXYLTRANSFER-RXN)
   ATP + acetyl-CoA + hydrogencarbonate → ADP + phosphate + malonyl-CoA + H+  (cytosol)
   Genes: (SF3294) or (SF2392) or (SF0175) or (SF3293)

phosphate acquisition
1. periplasmic AppA protein (ACID-PHOSPHATASE-RXN)
   H2O + a phosphate monoester → an alcohol + phosphate  (cytosol)
   Genes: SF0982

N-acetylneuraminate and N-acetylmannosamine degradation II
1. N-acetylneuraminate lyase (ACNEULY-RXN)
   N-acetylneuraminate ⇌ pyruvate + N-Acetyl-D-mannosamine  (cytosol)
   Genes: SF3261

N-acetylneuraminate and N-acetylmannosamine degradation I
1. N-acetylneuraminate lyase (ACNEULY-RXN)
   N-acetylneuraminate ⇌ pyruvate + N-Acetyl-D-mannosamine  (cytosol)
   Genes: SF3261
2. N-acetyl-D-mannosamine-6-phosphate epimerase (NANE-RXN)
   N-acetyl-D-mannosamine 6-phosphate ⇌ N-acetyl-D-glucosamine 6-phosphate  (cytosol)
   Genes: SF3259

L-cysteine biosynthesis I
1. serine O-acetyltransferase (SERINE-O-ACETTRAN-RXN)
   L-serine + acetyl-CoA → O-acetyl-L-serine + coenzyme A  (cytosol)
   Genes: SF3646
2. cysteine synthase A (ACSERLY-RXN)
   O-acetyl-L-serine + hydrogen sulfide → L-cysteine + acetate + H+  (cytosol)
   Genes: (SF2560) or (SF2476) or (SF2469)

alkane biosynthesis I
1. 2-acyl-glycerophospho-ethanolamine acyltransferase/acyl-acyl-carrier protein synthetase (ACYLACPSYNTH-RXN)
   a long-chain fatty acid + a soluble [acyl-carrier protein] + ATP → a long-chain fatty acyl-[acyl-carrier protein] + AMP + diphosphate  (cytosol)
   Genes: SF2846

fatty acid beta-oxidation (peroxisome, yeast)
1. 2,3,4-saturated fatty acyl-CoA synthetase (ACYLCOASYN-RXN)
   ATP + a 2,3,4-saturated fatty acid + coenzyme A → a 2,3,4-saturated fatty acyl CoA + diphosphate + AMP  (cytosol)
   Genes: SF1423
2. beta-ketoadipyl CoA thiolase (KETOACYLCOATHIOL-RXN)
   coenzyme A + a 2,3,4-saturated 3-oxoacyl-CoA → a 2,3,4-saturated fatty acyl CoA + acetyl-CoA  (cytosol)
   Genes: (SF3921) or (SF2420)

4-aminobenzoate biosynthesis
1. aminodeoxychorismate synthase, component II (PABASYN-RXN)
   chorismate + L-glutamine ⇌ 4-amino-4-deoxychorismate + L-glutamate  (cytosol)
   Genes: (SF1416) or (SF3379) or (SF3457)
2. aminodeoxychorismate lyase (ADCLY-RXN)
   4-amino-4-deoxychorismate → H+ + 4-aminobenzoate + pyruvate  (cytosol)
   Genes: SF1100

4-aminobenzoate biosynthesis II
1. aminodeoxychorismate lyase (ADCLY-RXN)
   4-amino-4-deoxychorismate → H+ + 4-aminobenzoate + pyruvate  (cytosol)
   Genes: SF1100

adenine and adenosine salvage II
1. nonspecific ribonucleoside hydrolase RihC (ADENOSINE-NUCLEOSIDASE-RXN)
   H2O + adenosine → D-ribofuranose + adenine  (cytosol)
   Genes: SF0027
2. adenine phosphoribosyltransferase (ADENPRIBOSYLTRAN-RXN)
   adenine + 5-phospho-α-D-ribose 1-diphosphate → AMP + diphosphate  (cytosol)
   Genes: SF0414

autoinducer AI-2 biosynthesis I
1. MTA/SAH nucleosidase (ADENOSYLHOMOCYSTEINE-NUCLEOSIDASE-RXN)
   S-adenosyl-L-homocysteine + H2O → S-ribosyl-L-homocysteine + adenine  (cytosol)
   Genes: SF0151
2. S-Ribosylhomocysteinase (LuxS) (RIBOSYLHOMOCYSTEINASE-RXN)
   S-ribosyl-L-homocysteine → L-homocysteine + autoinducer 2  (cytosol)
   Genes: SF2714

autoinducer AI-2 biosynthesis II (Vibrio)
1. MTA/SAH nucleosidase (ADENOSYLHOMOCYSTEINE-NUCLEOSIDASE-RXN)
   S-adenosyl-L-homocysteine + H2O → S-ribosyl-L-homocysteine + adenine  (cytosol)
   Genes: SF0151
2. S-Ribosylhomocysteinase (LuxS) (RIBOSYLHOMOCYSTEINASE-RXN)
   S-ribosyl-L-homocysteine → L-homocysteine + autoinducer 2  (cytosol)
   Genes: SF2714

adenine and adenosine salvage I
1. purine nucleoside phosphorylase (ADENPHOSPHOR-RXN)
   adenosine + phosphate ⇌ adenine + α-D-ribose-1-phosphate  (cytosol)
   Genes: SF4416
2. adenine phosphoribosyltransferase (ADENPRIBOSYLTRAN-RXN)
   adenine + 5-phospho-α-D-ribose 1-diphosphate → AMP + diphosphate  (cytosol)
   Genes: SF0414

(aminomethyl)phosphonate degradation
1. adenine phosphoribosyltransferase (ADENPRIBOSYLTRAN-RXN)
   adenine + 5-phospho-α-D-ribose 1-diphosphate → AMP + diphosphate  (cytosol)
   Genes: SF0414
2. inorganic diphosphatase (INORGPYROPHOSPHAT-RXN)
   H2O + diphosphate → H+ + 2 phosphate  (cytosol)
   Genes: SF4264

glyphosate degradation III
1. adenine phosphoribosyltransferase (ADENPRIBOSYLTRAN-RXN)
   adenine + 5-phospho-α-D-ribose 1-diphosphate → AMP + diphosphate  (cytosol)
   Genes: SF0414
2. inorganic diphosphatase (INORGPYROPHOSPHAT-RXN)
   H2O + diphosphate → H+ + 2 phosphate  (cytosol)
   Genes: SF4264

sulfate activation for sulfonation
1. sulfate adenylyltransferase (SULFATE-ADENYLYLTRANS-RXN)
   H+ + ATP + sulfate ⇌ adenosine 5'-phosphosulfate + diphosphate  (cytosol)
   Genes: (SF2775) or (SF2774)
2. adenylylsulfate kinase (ADENYLYLSULFKIN-RXN)
   adenosine 5'-phosphosulfate + ATP → H+ + 3'-phosphoadenylyl-sulfate + ADP  (cytosol)
   Genes: SF2773

menaquinol-8 biosynthesis
1. ubiquinone/menaquinone biosynthesis methyltransferase UbiE (ADOMET-DMK-METHYLTRANSFER-RXN)
   S-adenosyl-L-methionine + demethylmenaquinol-8 → menaquinol-8 + H+ + S-adenosyl-L-homocysteine  (cytosol)
   Genes: SF3911

adenosine deoxyribonucleotides de novo biosynthesis
1. ADP reductase (ADPREDUCT-RXN)
   ADP + a reduced thioredoxin → dADP + an oxidized thioredoxin + H2O  (cytosol)
   Genes: (SF2703) or (SF2316) or (SF2704) or (SF2317) or (SF2798)
2. nucleoside diphosphate kinase (DADPKIN-RXN)
   dADP + ATP → dATP + ADP  (cytosol)
   Genes: SF2564

L-arginine degradation III (arginine decarboxylase/agmatinase pathway)
1. biodegradative arginine decarboxylase (ARGDECARBOX-RXN)
   L-arginine + H+ → agmatine + CO2  (cytosol)
   Genes: (SF2931) or (SF4106)
2. agmatinase (AGMATIN-RXN)
   H2O + agmatine → urea + putrescine  (cytosol)
   Genes: (SF2927) or (SF3106)

putrescine biosynthesis I
1. biodegradative arginine decarboxylase (ARGDECARBOX-RXN)
   L-arginine + H+ → agmatine + CO2  (cytosol)
   Genes: (SF2931) or (SF4106)
2. agmatinase (AGMATIN-RXN)
   H2O + agmatine → urea + putrescine  (cytosol)
   Genes: (SF2927) or (SF3106)

L-threonine degradation II
1. 2-amino-3-ketobutyrate coenzyme A ligase (AKBLIG-RXN)
   glycine + acetyl-CoA ⇌ L-2-amino-3-oxobutanoate + coenzyme A  (cytosol)
   Genes: SF3657
2. L-threonine 3-dehydrogenase (THREODEHYD-RXN)
   L-threonine + NAD+ → L-2-amino-3-oxobutanoate + NADH + H+  (cytosol)
   Genes: SF3656

PWY-8072
1. alanine racemase (ALARACECAT-RXN)
   L-alanine ⇌ D-alanine  (cytosol)
   Genes: (SF1179) or (SF4152)

ansatrienin biosynthesis
1. alanine racemase (ALARACECAT-RXN)
   L-alanine ⇌ D-alanine  (cytosol)
   Genes: (SF1179) or (SF4152)

L-alanine degradation I
1. alanine racemase (ALARACECAT-RXN)
   L-alanine ⇌ D-alanine  (cytosol)
   Genes: (SF1179) or (SF4152)

pyruvate fermentation to ethanol II
1. alcohol dehydrogenase, iron-containing (ALCOHOL-DEHYDROG-RXN)
   ethanol + NAD+ ⇌ acetaldehyde + NADH + H+  (cytosol)
   Genes: (SF0514) or (SF1240) or (SF3627)

acetaldehyde biosynthesis I
1. alcohol dehydrogenase, iron-containing (ALCOHOL-DEHYDROG-RXN)
   ethanol + NAD+ ⇌ acetaldehyde + NADH + H+  (cytosol)
   Genes: (SF0514) or (SF1240) or (SF3627)

ethanol degradation II
1. alcohol dehydrogenase, iron-containing (ALCOHOL-DEHYDROG-RXN)
   ethanol + NAD+ ⇌ acetaldehyde + NADH + H+  (cytosol)
   Genes: (SF0514) or (SF1240) or (SF3627)

trehalose degradation VI (periplasmic)
1. cytoplasmic trehalase TreF (TREHALA-RXN)
   α,α-trehalose + H2O → β-D-glucopyranose + α-D-glucopyranose  (cytosol)
   Genes: (SF3550) or (SF1200)
2. galactose mutarotase (ALDOSE-1-EPIMERASE-RXN)
   α-D-glucopyranose ⇌ β-D-glucopyranose  (cytosol)
   Genes: SF0548

allantoin degradation to ureidoglycolate II (ammonia producing)
1. allantoate amidohydrolase (ALLANTOATE-DEIMINASE-RXN)
   2 H+ + allantoate + H2O → (S)-ureidoglycine + ammonium + CO2  (cytosol)
   Genes: SF0450

melibiose degradation
1. alpha-galactosidase (ALPHAGALACTOSID-RXN)
   melibiose + H2O → Galactose + D-glucopyranose  (cytosol)
   Genes: SF4104

putrescine degradation IV
1. gamma-glutamyl-gamma-aminobutyraldehyde dehydrogenase (AMINOBUTDEHYDROG-RXN)
   4-aminobutanal + NAD+ + H2O → 4-aminobutanoate + NADH + 2 H+  (cytosol)
   Genes: SF1305

putrescine degradation V
1. gamma-glutamyl-gamma-aminobutyraldehyde dehydrogenase (AMINOBUTDEHYDROG-RXN)
   4-aminobutanal + NAD+ + H2O → 4-aminobutanoate + NADH + 2 H+  (cytosol)
   Genes: SF1305

putrescine degradation I
1. putrescine aminotransferase (PUTTRANSAM-RXN)
   putrescine + 2-oxoglutarate ⇌ 4-aminobutanal + L-glutamate  (cytosol)
   Genes: SF3114
2. gamma-glutamyl-gamma-aminobutyraldehyde dehydrogenase (AMINOBUTDEHYDROG-RXN)
   4-aminobutanal + NAD+ + H2O → 4-aminobutanoate + NADH + 2 H+  (cytosol)
   Genes: SF1305

adenosine nucleotides degradation III
1. AMP nucleosidase (AMP-NUCLEOSID-RXN)
   AMP + H2O → D-ribofuranose 5-phosphate + adenine  (cytosol)
   Genes: SF2053

acridone alkaloid biosynthesis
1. anthranilate synthase (ANTHRANSYN-RXN)
   chorismate + L-glutamine ⇌ H+ + anthranilate + L-glutamate + pyruvate  (cytosol)
   Genes: (SF1267) or (SF1266)

4-hydroxy-2(1H)-quinolone biosynthesis
1. anthranilate synthase (ANTHRANSYN-RXN)
   chorismate + L-glutamine ⇌ H+ + anthranilate + L-glutamate + pyruvate  (cytosol)
   Genes: (SF1267) or (SF1266)

arginine dependent acid resistance
1. biodegradative arginine decarboxylase (ARGDECARBOX-RXN)
   L-arginine + H+ → agmatine + CO2  (cytosol)
   Genes: (SF2931) or (SF4106)

putrescine biosynthesis II
1. biodegradative arginine decarboxylase (ARGDECARBOX-RXN)
   L-arginine + H+ → agmatine + CO2  (cytosol)
   Genes: (SF2931) or (SF4106)

L-arginine degradation IV (arginine decarboxylase/agmatine deiminase pathway)
1. biodegradative arginine decarboxylase (ARGDECARBOX-RXN)
   L-arginine + H+ → agmatine + CO2  (cytosol)
   Genes: (SF2931) or (SF4106)

spermidine biosynthesis III
1. biodegradative arginine decarboxylase (ARGDECARBOX-RXN)
   L-arginine + H+ → agmatine + CO2  (cytosol)
   Genes: (SF2931) or (SF4106)
2. S-adenosylmethionine decarboxylase (SAMDECARB-RXN)
   S-adenosyl-L-methionine + H+ → CO2 + S-adenosyl 3-(methylsulfanyl)propylamine  (cytosol)
   Genes: SF0117

nitric oxide biosynthesis II (mammals)
1. argininosuccinate synthase (ARGSUCCINSYN-RXN)
   L-aspartate + ATP + L-citrulline → H+ + L-arginino-succinate + diphosphate + AMP  (cytosol)
   Genes: SF3213
2. argininosuccinate lyase (ARGSUCCINLYA-RXN)
   L-arginino-succinate ⇌ fumarate + L-arginine  (cytosol)
   Genes: (SF4181) or (SF4037)

L-asparagine biosynthesis II
1. asparagine synthase (glutamine-hydrolyzing) (ASNSYNA-RXN)
   ATP + L-aspartate + ammonium → diphosphate + AMP + L-asparagine + H+  (cytosol)
   Genes: (SF0619) or (SF3824)

L-asparagine biosynthesis I
1. asparagine synthase (glutamine-hydrolyzing) (ASNSYNB-RXN)
   ATP + L-aspartate + L-glutamine + H2O → AMP + diphosphate + L-asparagine + L-glutamate + H+  (cytosol)
   Genes: SF0619

L-glutamate degradation II
1. aspartate transaminase (ASPAMINOTRANS-RXN)
   L-aspartate + 2-oxoglutarate ⇌ oxaloacetate + L-glutamate  (cytosol)
   Genes: SF0925
2. aspartate ammonia-lyase (ASPARTASE-RXN)
   L-aspartate ⇌ fumarate + ammonium  (cytosol)
   Genes: SF4293

L-aspartate degradation I
1. aspartate transaminase (ASPAMINOTRANS-RXN)
   L-aspartate + 2-oxoglutarate ⇌ oxaloacetate + L-glutamate  (cytosol)
   Genes: SF0925

L-asparagine degradation III (mammalian)
1. L-asparaginase 2 (ASPARAGHYD-RXN)
   L-asparagine + H2O → L-aspartate + ammonium  (cytosol)
   Genes: (SF2954) or (SF0778) or (SF1456)
2. aspartate transaminase (ASPAMINOTRANS-RXN)
   L-aspartate + 2-oxoglutarate ⇌ oxaloacetate + L-glutamate  (cytosol)
   Genes: SF0925

L-aspartate degradation II
1. aspartate transaminase (ASPAMINOTRANS-RXN)
   L-aspartate + 2-oxoglutarate ⇌ oxaloacetate + L-glutamate  (cytosol)
   Genes: SF0925
2. malate dehydrogenase (oxaloacetate-decarboxylating) (MALATE-DEH-RXN)
   (S)-malate + NAD+ ⇌ oxaloacetate + NADH + H+  (cytosol)
   Genes: (SF3276) or (SF0751) or (SF1746)

L-aspartate biosynthesis
1. aspartate transaminase (ASPAMINOTRANS-RXN)
   L-aspartate + 2-oxoglutarate ⇌ oxaloacetate + L-glutamate  (cytosol)
   Genes: SF0925

superpathway of L-aspartate and L-asparagine biosynthesis
1. L-asparaginase 2 (ASPARAGHYD-RXN)
   L-asparagine + H2O → L-aspartate + ammonium  (cytosol)
   Genes: (SF2954) or (SF0778) or (SF1456)
2. aspartate ammonia-lyase (ASPARTASE-RXN)
   L-aspartate ⇌ fumarate + ammonium  (cytosol)
   Genes: SF4293

L-asparagine degradation I
1. L-asparaginase 2 (ASPARAGHYD-RXN)
   L-asparagine + H2O → L-aspartate + ammonium  (cytosol)
   Genes: (SF2954) or (SF0778) or (SF1456)

platensimycin biosynthesis
1. aspartate-semialdehyde dehydrogenase (ASPARTATE-SEMIALDEHYDE-DEHYDROGENASE-RXN)
   NADP+ + L-aspartate 4-semialdehyde + phosphate ⇌ L-aspartyl-4-phosphate + NADPH + H+  (cytosol)
   Genes: SF3456
2. aspartokinase/homoserine dehydrogenase I (ASPARTATEKIN-RXN)
   L-aspartate + ATP → L-aspartyl-4-phosphate + ADP  (cytosol)
   Genes: (SF4018) or (SF4181) or (SF0002)

3-dehydroquinate biosynthesis II (archaea)
1. aspartate-semialdehyde dehydrogenase (ASPARTATE-SEMIALDEHYDE-DEHYDROGENASE-RXN)
   NADP+ + L-aspartate 4-semialdehyde + phosphate ⇌ L-aspartyl-4-phosphate + NADPH + H+  (cytosol)
   Genes: SF3456
2. aspartokinase/homoserine dehydrogenase I (ASPARTATEKIN-RXN)
   L-aspartate + ATP → L-aspartyl-4-phosphate + ADP  (cytosol)
   Genes: (SF4018) or (SF4181) or (SF0002)

grixazone biosynthesis
1. aspartate-semialdehyde dehydrogenase (ASPARTATE-SEMIALDEHYDE-DEHYDROGENASE-RXN)
   NADP+ + L-aspartate 4-semialdehyde + phosphate ⇌ L-aspartyl-4-phosphate + NADPH + H+  (cytosol)
   Genes: SF3456
2. aspartokinase/homoserine dehydrogenase I (ASPARTATEKIN-RXN)
   L-aspartate + ATP → L-aspartyl-4-phosphate + ADP  (cytosol)
   Genes: (SF4018) or (SF4181) or (SF0002)

spermidine biosynthesis II
1. aspartate-semialdehyde dehydrogenase (ASPARTATE-SEMIALDEHYDE-DEHYDROGENASE-RXN)
   NADP+ + L-aspartate 4-semialdehyde + phosphate ⇌ L-aspartyl-4-phosphate + NADPH + H+  (cytosol)
   Genes: SF3456
2. aspartokinase/homoserine dehydrogenase I (ASPARTATEKIN-RXN)
   L-aspartate + ATP → L-aspartyl-4-phosphate + ADP  (cytosol)
   Genes: (SF4018) or (SF4181) or (SF0002)

ectoine biosynthesis
1. aspartate-semialdehyde dehydrogenase (ASPARTATE-SEMIALDEHYDE-DEHYDROGENASE-RXN)
   NADP+ + L-aspartate 4-semialdehyde + phosphate ⇌ L-aspartyl-4-phosphate + NADPH + H+  (cytosol)
   Genes: SF3456
2. aspartokinase/homoserine dehydrogenase I (ASPARTATEKIN-RXN)
   L-aspartate + ATP → L-aspartyl-4-phosphate + ADP  (cytosol)
   Genes: (SF4018) or (SF4181) or (SF0002)